Organism: Caenorhabditis elegans
Category: Metabolic

## Summary
A triglyceride (TG, triacylglycerol, TAG, or triacylglyceride) is an ester derived from glycerol and three fatty acids. Triglycerides are the main constituents of body fat in humans and other animals, as well as vegetable fat (Wikipedia). De novo biosynthesis of triglycerides is also known as the phosphatidic acid pathway. All membrane-localized enzymes are coloured dark green in the image. First, dihydroxyacetone phosphate (or glycerone phosphate) from glycolysis is used by the cytoplasmic enzyme glycerol-3-phosphate dehydrogenase [NAD(+)] to synthesize sn-glycerol 3-phosphate. Second, the mitochondrial outer membrane enzyme glycerol-3-phosphate acyltransferase esterifies an acyl-group to the sn-1 position of sn-glycerol 3-phosphate to form 1-acyl-sn-glycerol 3-phosphate (lysophosphatidic acid or LPA). The next three steps are localized to the endoplasmic reticulum membrane. The enzyme 1-acyl-sn-glycerol-3-phosphate acyltransferase converts LPA into phosphatidic acid (1,2-diacyl-sn-glycerol 3-phosphate) by esterifying an acyl-group to the sn-2 position of the glycerol backbone. Next, phosphatidate phosphatase catalyzes the conversion of phosphatidic acid into diacylglycerol. Last, the enzyme diacylglycerol O-acyltransferase synthesizes triacylglycerol from diacylglycerol and a fatty acyl-CoA.

## Proteins
Probable glycerol-3-phosphate dehydrogenase 2 (gpdh-2, P34517); O-acyltransferase (mboa-2, Q9NCE1); LiPIN (Mammalian lipodystrophy associated) homolog (lpin-1, Q9XXT5); Putative 1-acyl-sn-glycerol-3-phosphate acyltransferase acl-1 (acl-1, Q93841); Probable glycerol-3-phosphate acyltransferase, mitochondrial (acl-6, Q22949)

## Metabolites
Coenzyme A; DG(16:0/18:1(11Z)/0:0); Dihydroxyacetone phosphate; Glycerol 3-phosphate; Hydrogen Ion; LPA(16:0/0:0); NAD; NADH; PA(16:0/18:1(11Z)); Palmityl-CoA; Phosphate; TG(16:0/18:1(11Z)/18:1(11Z)); Water; cis-Vaccenoyl-CoA

## Reactions
1. NADH + Dihydroxyacetone phosphate + Hydrogen Ion => NAD + Glycerol 3-phosphate; catalysed by Glycerol-3-phosphate dehydrogenase [NAD(+)], cytoplasmic (gpdh-2)
2. Palmityl-CoA + Glycerol 3-phosphate => Coenzyme A + LPA(16:0/0:0); catalysed by Probable glycerol-3-phosphate acyltransferase, mitochondrial (acl-6)
3. Transport: LPA(16:0/0:0) [Mitochondrial Outer Membrane] => LPA(16:0/0:0) [Endoplasmic Reticulum Membrane]
4. LPA(16:0/0:0) + cis-Vaccenoyl-CoA => Coenzyme A + PA(16:0/18:1(11Z)); catalysed by Putative 1-acyl-sn-glycerol-3-phosphate acyltransferase acl-1 (acl-1)
5. Water + PA(16:0/18:1(11Z)) => DG(16:0/18:1(11Z)/0:0) + Phosphate; catalysed by LiPIN (Mammalian lipodystrophy associated) homolog (lpin-1)
6. DG(16:0/18:1(11Z)/0:0) + cis-Vaccenoyl-CoA => Coenzyme A + TG(16:0/18:1(11Z)/18:1(11Z)); catalysed by O-acyltransferase (mboa-2)

## Linked pathways
Glycolysis via Dihydroxyacetone phosphate

Pathway: De Novo Triacylglycerol Biosynthesis TG(16:0/18:1(11Z)/18:1(11Z)) (SMP0085789, PW086808)